Pyrimidine metabolism in Buchnera aphidicola (Cinara tujafilina)
Subsystem of KBase model GCF_000217635.1, a genome-scale metabolic model of Buchnera aphidicola (Cinara tujafilina). It holds 13 reactions and 7 genes.
The model file names no subsystems; reactions are grouped by the subsystem or pathway that their identifiers have in BiGG, VMH, KEGG or MetaCyc, so a group may be only a fragment of its pathway.

reaction | equation | compartment | EC | gene rule | PMID
uracil hydro-lyase (adding D-ribose 5-phosphate;pseudouridine-5'-phosphate-forming) | Uracil + ribose-5-phosphate → H2O + Pseudouridine 5'-phosphate | cytosol | 3.2.-.-, 4.2.1.70 | (BCTU_RS01235 and BCTU_RS00675) or (BCTU_RS01345 and BCTU_RS01145 and BCTU_RS00935) | -
hydrogen-carbonate:L-glutamine amido-ligase (ADP-forming, carbamate-phosphorylating) | H2O + 2 ATP + L-Glutamine + H2CO3 → 2 ADP + Phosphate + L-Glutamate + 2 H+ + Carbamoylphosphate | cytosol | 6.3.5.5 | BCTU_RS00480 | -
(S)-Dihydroorotate amidohydrolase | H+ + N-Carbamoyl-L-aspartate → H2O + S-Dihydroorotate | cytosol | 3.5.2.3 | - | -
(S)-dihydroorotate:fumarate oxidoreductase | O2 + S-Dihydroorotate → H2O2 + Orotate | cytosol | 1.3.3.1, 1.3.98.1 | - | -
Orotidine-5'-phosphate:diphosphate phospho-alpha-D-ribosyl-transferase | PRPP + Orotate → PPi + H+ + Orotidylic acid | cytosol | 2.4.2.10 | - | -
orotidine-5'-phosphate carboxy-lyase (UMP-forming) | H+ + Orotidylic acid → CO2 + UMP | cytosol | 4.1.1.23 | - | -
CTP diphosphohydrolase (diphosphate-forming) | PPi + CMP + 2 H+ → H2O + CTP | cytosol | 3.6.1.-, 3.6.1.65, 3.6.1.8 | - | -
ATP:dTDP phosphotransferase | ATP + dTDP → ADP + TTP | cytosol | 2.7.4.6 | - | -
NADPH:oxidized-thioredoxin oxidoreductase | NADPH + H+ + trdox ⇌ NADP + trdrd | cytosol | 1.6.4.5, 1.8.1.9 | BCTU_RS01030 | -
2'-Deoxyuridine 5'-diphosphate:oxidized-thioredoxin 2'-oxidoreductase | UDP + trdrd → H2O + dUDP + trdox | cytosol | 1.17.4.1 | - | -
ATP:dUMP phosphotransferase | ADP + dUDP → ATP + H+ + dUMP | cytosol | 2.7.4.4, 2.7.4.9 | - | -
dCTP aminohydrolase (dUMP-forming) | PPi + NH3 + H+ + dUMP → 2 H2O + dCTP | cytosol | 3.5.4.30 | - | -
5,10-Methylenetetrahydrofolate:dUMP C-methyltransferase | 5-10-Methylenetetrahydrofolate + dUMP → dTMP + Dihydrofolate | cytosol | 2.1.1.45 | - | -